Glutathione metabolism in Bacillus atrophaeus BACI051 E
Subsystem of AGORA2 Bacillus atrophaeus BACI051 E, a genome-scale metabolic model of Bacillus atrophaeus BACI051 E, version 2.01. It holds 10 reactions and 15 genes.

1. Alanyl Aminopeptidase (Cys-Gly) (AMPTASECG), EC 3.4.11.1, 3.4.11.2, 3.4.11.23, 3.4.13.-, 3.4.13.18
   L-cysteinylglycine + H2O → L-cysteine + Glycine  (cytosol)
   Genes: (BAC51E_RS19895 or BAC51E_RS09135) or BAC51E_RS18435 or BAC51E_RS12325

2. Glutathione:poly(4-glutamyl-cysteinyl)glycine 4-glutamylcysteinyltransferase (PGCGGCT)
   (gamma-Glutamylcysteine)n-glycine + Reduced glutathione ⇌ [Glu(-Cys)]n+1-Gly + Glycine  (cytosol)
   Genes: WP_003326642.1 or WP_003326011.1

3. trypanothione:hydroperoxide oxidoreductase (TPTHOR)
   N1,N8-Bis(glutathionyl)spermidine + Hydroperoxide ⇌ H2O + ROH + Trypanothione disulfide  (cytosol)
   Genes: ahpC [WP_003326173.1] or WP_003327384.1 or WP_004430644.1

4. (5-L-Glutamyl)-L-Amino-Acid 5-Glutamyltransferase (Cyclizing) (r0568), EC 2.3.2.4
   gamma-L-Glutamyl-L-cysteine → 5-oxoprolinate + L-cysteine  (cytosol)
   Genes: WP_003329144.1

5. 5-Oxoproline Amidohydrolase (ATP-Hydrolysing) (Ir) (OPAHir), EC 3.5.2.9
   5-oxoprolinate + ATP + 2 H2O → ADP + L-glutamate + H+ + phosphate  (cytosol)
   Genes: WP_003326487.1 or BAC51E_RS14905

6. (5-Glutamyl)-peptide:amino-acid 5-glutamyltransferase (5GLUP5T1), EC 2.3.2.2
   L-3-Cyanoalanine + L-glutamate + H+ ⇌ gamma-Glutamyl-beta-cyanoalanine + H2O  (cytosol)
   Genes: BAC51E_RS14185 or BAC51E_RS16945

7. (5-Glutamyl)-peptide:amino-acid 5-glutamyltransferase (5GLUP5T2), EC 2.3.2.2
   L-3-Cyanoalanine + L-glutamate + 2 H+ → gamma-Glutamyl-3-aminopropiononitrile + CO2 + H2O  (cytosol)
   Genes: BAC51E_RS16945 or BAC51E_RS14185

8. Gamma-glutamyltransferase (GGTA), EC 2.3.2.2
   L-cysteinylglycine + L-glutamate → Reduced glutathione + H2O  (cytosol)
   Genes: BAC51E_RS16945 or BAC51E_RS14185

9. Glutathione: 15-HPETE oxidoreductase (GOR)
   15(S)-HPETE(1-) + 2 Reduced glutathione ⇌ Oxidized glutathione + H2O + (15S)-15-Hydroxy-5,8,11-cis-13-trans-eicosatetraenoate  (cytosol)
   Genes: WP_003325695.1

10. Glutathione Peroxidase (GTHP), EC 1.11.1.9
   2 Reduced glutathione + Hydrogen peroxide → Oxidized glutathione + 2 H2O  (cytosol)
   Genes: WP_003325695.1 or WP_003325695.1

Genes: BAC51E_RS14185, BAC51E_RS16945, BAC51E_RS19895, BAC51E_RS09135, BAC51E_RS18435, BAC51E_RS12325, WP_003325695.1, WP_003326487.1, BAC51E_RS14905, WP_003326642.1, WP_003326011.1, ahpC, WP_003327384.1, WP_004430644.1, WP_003329144.1